One subsystem of Gut microbiome atlas model msp_0023, a genome-scale metabolic model of Bacteroides caccae (metagenomic species pangenome msp_0023): 18 reactions.
The model file names no subsystems; reactions are grouped by the subsystem or pathway that their identifiers have in BiGG, VMH, KEGG or MetaCyc, so a group may be only a fragment of its pathway.

reaction | equation | compartment | EC | gene rule | PMID
L-Tyrosine:tRNA(Tyr) ligase (AMP-forming) | ATP + H+ + L-Tyrosine + tRNA(Tyr) -> PPi + AMP + L-Tyrosyl-tRNA(Tyr) | cytosol | 6.1.1.1 | - | -
L-Alanine:tRNA(Ala) ligase (AMP-forming) | ATP + L-Alanine + H+ + tRNA(Ala) -> PPi + AMP + L-Alanyl-tRNA | cytosol | 6.1.1.7 | - | -
L-Arginine:tRNA(Arg) ligase (AMP-forming) | ATP + L-Arginine + H+ + tRNA(Arg) -> PPi + AMP + L-Arginyl-tRNA | cytosol | 6.1.1.19 | - | -
L-Asparagine:tRNA(Asn) ligase (AMP-forming) | ATP + H+ + L-Asparagine + tRNA(Asn) -> PPi + AMP + Asn-tRNA(Asn) | cytosol | 6.1.1.22 | - | -
L-Cysteine:tRNA(Cys) ligase (AMP-forming) | ATP + H+ + L-Cysteine + tRNA(Cys) -> PPi + AMP + L-Cysteinyl-tRNA(Cys) | cytosol | 6.1.1.16 | - | -
L-Glutamine:tRNA(Gln) ligase (AMP-forming) | ATP + L-Glutamine + H+ + tRNA(Gln) -> PPi + AMP + Gln-tRNA(Gln) | cytosol | 6.1.1.18 | - | -
Glycine:tRNA(Gly) ligase (AMP-forming) | ATP + Glycine + H+ + tRNA(Gly) -> PPi + AMP + Glycyl-tRNA(Gly) | cytosol | 6.1.1.14 | - | -
L-Histidine:tRNA(His) ligase (AMP-forming) | ATP + H+ + L-Histidine + tRNA(His) -> PPi + AMP + L-Histidyl-tRNA(His) | cytosol | 6.1.1.21 | - | -
L-Isoleucine:tRNA(Ile) ligase (AMP-forming) | ATP + H+ + L-Isoleucine + tRNA(Ile) -> PPi + AMP + L-Isoleucyl-tRNA(Ile) | cytosol | 6.1.1.5 | - | -
L-Leucine:tRNA(Leu) ligase (AMP-forming) | ATP + H+ + L-Leucine + tRNA(Leu) -> PPi + AMP + L-Leucyl-tRNA | cytosol | 6.1.1.4 | - | -
L-Methionine:tRNAMet ligase (AMP-forming) | ATP + L-Methionine + H+ + tRNA(Met) -> PPi + AMP + L-Methionyl-tRNA | cytosol | 6.1.1.10 | - | -
L-Phenylalanine:tRNA(Ala) ligase (AMP-forming) | ATP + L-Phenylalanine + H+ + tRNA(Phe) -> PPi + AMP + L-Phenylalanyl-tRNA(Phe) | cytosol | 6.1.1.20 | - | -
L-Proline:tRNA(Pro) ligase (AMP-forming) | ATP + H+ + L-Proline + tRNA(Pro) -> PPi + AMP + L-Prolyl-tRNA(Pro) | cytosol | 6.1.1.15 | - | -
L-Serine:tRNA(Ser) ligase (AMP-forming) | ATP + L-Serine + tRNA(Ser) -> PPi + AMP + L-Seryl-tRNA(Ser) | cytosol | 6.1.1.11 | - | -
L-Threonine:tRNA(Thr) ligase (AMP-forming) | ATP + L-Threonine + tRNA(Thr) -> PPi + AMP + L-Threonyl-tRNA(Thr) | cytosol | 6.1.1.3 | - | -
L-Tryptophan -tRNA(Trp) ligase (AMP-forming) | ATP + L-Tryptophan + H+ + tRNA(Trp) -> PPi + AMP + L-Tryptophanyl-tRNA(Trp) | cytosol | 6.1.1.2 | - | -
L-Valine:tRNAVal ligase (AMP-forming) | ATP + H+ + L-Valine + tRNA(Val) -> PPi + AMP + L-Valyl-tRNA(Val) | cytosol | 6.1.1.9 | - | -
L-Aspartate:tRNA(Asp) ligase (AMP-forming) | ATP + L-Aspartate + H+ + tRNA(Asp) -> PPi + AMP + L-Aspartyl-tRNA(Asp) | cytosol | 6.1.1.12, 6.1.1.23 | - | -

Subsystem: Aminoacyl-tRNA biosynthesis